One subsystem of EMBL GEMs Bdellovibrio bacteriovorus EC13, a genome-scale metabolic model of Bdellovibrio bacteriovorus EC13: 3 reactions and 1 gene.
The model file names no subsystems; reactions are grouped by the subsystem or pathway that their identifiers have in BiGG, VMH, KEGG or MetaCyc, so a group may be only a fragment of its pathway.

- 2 Fe3+ [extracellular space] + Ubiquinol [cytosol] → 2 Fe2+ [extracellular space] + 2 H+ [extracellular space] + Ubiquinone [cytosol]. Quinon:iron(III) oxidoreductase, no gene assigned.
- 3 H+ [cytosol] + Nicotinamide adenine dinucleotide - reduced [cytosol] + Ubiquinone [cytosol] → Nicotinamide adenine dinucleotide [cytosol] + 2 H+ [extracellular space] + Ubiquinol [cytosol]. NADH dehydrogenase, encoded by WP_063204933.1.
- Outer Membrane Cytochrome c type reduced 1(low potential) [extracellular space] + Periplasmic cytochromes c type oxidized [periplasm] → Outer Membrane Cytochrome c type oxidized (low potential) [extracellular space] + Periplasmic cytochromes c type - reduced [periplasm]. Outer Membrane Cytochrome Periplasmic Cytochrome redox (electrons in), no gene assigned.

Subsystem: Energy Metabolism